L-asparagine biosynthesis III (tRNA-dependent) in an organism or community that the file does not name
Subsystem of GCA_036503815.1 (dienerlab/2026_strain_course), a genome-scale metabolic model of an organism or community that the file does not name. It holds 6 reactions and 5 genes.

reaction | equation | compartment | EC | gene rule | PMID
rxn00189_c0: L-Glutamine amidohydrolase | H2O + L-Glutamine → NH3 + L-Glutamate | cytosol | 3.5.1.38, 3.5.1.1 | AP027764_1_1779 or AP027764_1_2110 | -
rxn00342_c0: L-Asparagine amidohydrolase | H2O + L-Asparagine → NH3 + L-Aspartate | cytosol | 3.5.1.38, 3.5.1.1 | AP027764_1_1779 or AP027764_1_2110 | -
rxn00347_c0: L-Aspartate ammonia-lyase | L-Aspartate → NH3 + Fumarate | cytosol | 4.3.1.1 | AP027764_1_1779 or AP027764_1_2110 or AP027764_1_2264 or AP027764_1_4128 | -
rxn06433_c0: L-Aspartate:tRNAAsn ligase (AMP-forming) | ATP + L-Aspartate + tRNA(Asn) → PPi + H+ + AMP + Asp-tRNA(Asn) | cytosol | 6.1.1.23, 6.1.1.12 | AP027764_1_2009 | -
rxn06936_c0: L-Aspartate:tRNA(Asp) ligase (AMP-forming) | ATP + L-Aspartate + tRNA(Asp) ⇌ PPi + H+ + AMP + L-Aspartyl-tRNA(Asp) | cytosol | 6.1.1.23, 6.1.1.12 | AP027764_1_2009 | -
rxn01153_c0: D-Glutamine amidohydrolase | H2O + D-Glutamine → NH3 + D-Glutamate | cytosol | 3.5.1.38, 3.5.1.1 | AP027764_1_1779 or AP027764_1_2110 | -